Histidine metabolism in Plasmodium vivax
Subsystem of Plasmodium vivax Sal-1_GCF_000002415.2.seed (wupeng1998/PEAR), a genome-scale metabolic model of Plasmodium vivax. It holds 9 reactions.
The model file names no subsystems; reactions are grouped by the subsystem or pathway that their identifiers have in BiGG, VMH, KEGG or MetaCyc, so a group may be only a fragment of its pathway.

1. 1-(5-phospho-D-ribosyl)-ATP:diphosphate phospho-alpha-D-ribosyl-transferase, EC 2.4.2.17
   ATP + PRPP -> Phosphoribosyl-ATP + PPi + H+  (cytosol)

2. Phosphoribosyl-ATP pyrophosphohydrolase, EC 3.6.1.31
   H2O + Phosphoribosyl-ATP -> PPi + 2 H+ + Phosphoribosyl-AMP  (cytosol)

3. 1-(5-phospho-D-ribosyl)-AMP 1,6-hydrolase, EC 3.5.4.19
   Phosphoribosyl-AMP + H2O -> phosphoribosylformiminoaicar-phosphate  (cytosol)

4. N-(5'-Phospho-D-ribosylformimino)-5-amino-1- (5''-phospho-D-ribosyl)-4-imidazolecarboxamide ketol-isomerase, EC 5.3.1.16
   H+ + phosphoribosylformiminoaicar-phosphate -> phosphoribulosylformimino-AICAR-phosphate  (cytosol)

5. D-erythro-1-(Imidazol-4-yl)glycerol 3-phosphate hydro-lyase, EC 4.2.1.19
   D-erythro-imidazol-glycerol-phosphate -> H2O + imidazole acetol-phosphate  (cytosol)

6. 5-Amino-2-oxopentanoate:2-oxoglutarate aminotransferase, EC 2.6.1.9
   imidazole acetol-phosphate + L-Glutamate -> L-histidinol-phosphate + 2-Oxoglutarate  (cytosol)

7. L-Histidinol-phosphate phosphohydrolase, EC 3.1.3.15
   H2O + L-histidinol-phosphate -> L-Histidinol + Phosphate  (cytosol)

8. L-Histidinol:NAD+ oxidoreductase, EC 1.1.1.23
   NAD + L-Histidinol -> L-Histidinal + NADH + H+  (cytosol)

9. L-Histidinal:NAD+ oxidoreductase, EC 1.1.1.23
   H2O + NAD + L-Histidinal -> NADH + 2 H+ + L-Histidine  (cytosol)